Ribosome biogenesis in eukaryotes - Mycobacterium sp. MOTT36Y
KEGG pathway mmm03008
Organism: Mycobacterium sp. MOTT36Y (Prokaryotes > Bacteria > Actinomycetota > Mycobacterium)
Genes are placed on KEGG's reference pathway by orthology. The organism may not use every step.
Class: Genetic Information Processing > Translation

Genes:
rnc (W7S_18115): ribonuclease III [K03685; EC 3.1.26.3]
W7S_07325: oligoribonuclease [K13288; EC 3.1.-.-]
